One subsystem of ecModel_batch (Yeast-Species-GEMs, ec_yHMPu5000034710_Kluyveromyces_dobzhanskii_GEM), a genome-scale metabolic model of an organism that the file does not name: 83 reactions and 9 genes.

reaction | equation | compartment | EC | gene rule | PMID
acetyl-CoA C-acyltransferase (palmitoyl-CoA) | 3-oxooctadecanoyl-CoA + CoA → acetyl-CoA + palmitoyl-CoA | peroxisome | 2.3.1.16 | POT1 | -
acyl-CoA oxidase (hexadecanoyl-CoA) | oxygen + palmitoyl-CoA → hexadec-2-enoyl-CoA + hydrogen peroxide | peroxisome | 1.3.3.6 | POX1 | -
peroxisomal acyl-CoA thioesterase | H2O + palmitoyl-CoA → CoA + H+ + palmitate | peroxisome | 3.1.2.2 | TES1 | -
acetyl-CoA C-acyltransferase (tetracosanoyl-CoA) | 3-oxohexacosanoyl-CoA + CoA → acetyl-CoA + tetracosanoyl-CoA | peroxisome | 2.3.1.16 | POT1 | -
acyl-CoA oxidase (tetracosanoyl-CoA) | oxygen + tetracosanoyl-CoA → hydrogen peroxide + trans-tetracos-2-enoyl-CoA | peroxisome | 1.3.3.6 | POX1 | -
acetyl-CoA C-acyltransferase (myristoyl-CoA) | 3-oxopalmitoyl-CoA + CoA → acetyl-CoA + myristoyl-CoA | peroxisome | 2.3.1.16 | POT1 | -
acyl-CoA oxidase (tetradecanoyl-CoA) | myristoyl-CoA + oxygen → hydrogen peroxide + trans-tetradec-2-enoyl-CoA | peroxisome | 1.3.3.6 | POX1 | -
peroxisomal acyl-CoA thioesterase | H2O + myristoyl-CoA → CoA + H+ + myristate | peroxisome | 3.1.2.2 | TES1 | -
acetyl-CoA C-acyltransferase (lauroyl-CoA) | 3-oxotetradecanoyl-CoA + CoA → acetyl-CoA + lauroyl-CoA | peroxisome | 2.3.1.16 | POT1 | -
acyl-CoA oxidase (dodecanoyl-CoA) | lauroyl-CoA + oxygen → hydrogen peroxide + trans-dodec-2-enoyl-CoA | peroxisome | 1.3.3.6 | POX1 | -
peroxisomal acyl-CoA thioesterase | H2O + lauroyl-CoA → CoA + H+ + laurate | peroxisome | 3.1.2.2 | TES1 | -
acetyl-CoA C-acyltransferase (octanoyl-CoA) | 3-oxodecanoyl-CoA + CoA → acetyl-CoA + octanoyl-CoA | peroxisome | 2.3.1.16 | POT1 | -
peroxisomal acyl-CoA thioesterase | H2O + octanoyl-CoA → CoA + H+ + octanoate | peroxisome | 3.1.2.2 | TES1 | -
acyl-CoA oxidase (octanoyl-CoA) | octanoyl-CoA + oxygen → hydrogen peroxide + trans-oct-2-enoyl-CoA | peroxisome | 1.3.3.6 | POX1 | -
acetyl-CoA C-acyltransferase (decanoyl-CoA) | 3-oxolauroyl-CoA + CoA → acetyl-CoA + decanoyl-CoA | peroxisome | 2.3.1.16 | POT1 | -
acyl-CoA oxidase (decanoyl-CoA) | decanoyl-CoA + oxygen → hydrogen peroxide + trans-dec-2-enoyl-CoA | peroxisome | 1.3.3.6 | POX1 | -
peroxisomal acyl-CoA thioesterase | decanoyl-CoA + H2O → CoA + decanoate + H+ | peroxisome | 3.1.2.2 | TES1 | -
acyl-CoA oxidase (hexacosanoyl-CoA) | hexacosanoyl-CoA + oxygen → hydrogen peroxide + trans-hexacos-2-enoyl-CoA | peroxisome | 1.3.3.6 | POX1 | -
3-oxoacyl-ACP reductase (3-hydroxybutanoyl-ACP) | H+ + NADPH + acetoacetyl-ACP → NADP(+) + 3-hydroxybutanoyl-ACP | mitochondrion | 1.1.1.100 | OAR1 | -
3-oxoacyl-ACP reductase (3-hydroxyhexanoyl-ACP) | H+ + NADPH + 3-oxo-hexanoyl-ACP → NADP(+) + 3-hydroxyhexanoyl-ACP | mitochondrion | 1.1.1.100 | OAR1 | -
3-oxoacyl-ACP reductase (3-hydroxyoctanoyl-ACP) | H+ + NADPH + 3-oxo-octanoyl-ACP → NADP(+) + 3-hydroxyoctanoyl-ACP | mitochondrion | 1.1.1.100 | OAR1 | -
peroxisomal acyl-CoA thioesterase (16:1) | H2O + palmitoleoyl-CoA(4-) → CoA + H+ + palmitoleate | peroxisome | 3.1.2.2 | TES1 | -
peroxisomal acyl-CoA thioesterase (18:1) | H2O + oleoyl-CoA → CoA + H+ + oleate | peroxisome | 3.1.2.2 | TES1 | -
acyl-CoA oxidase (palmitoleoyl-CoA) | oxygen + palmitoleoyl-CoA(4-) → hydrogen peroxide + trans-2,cis-9-hexadecadienoyl-CoA | peroxisome | 1.3.3.6 | POX1 | -
acyl-CoA oxidase (oleoyl-CoA) | oleoyl-CoA + oxygen → hydrogen peroxide + trans-2,cis-9-octadecadienoyl-CoA | peroxisome | 1.3.3.6 | POX1 | -
acetyl-CoA C-acyltransferase (acetyl-CoA) | CoA + acetoacetyl-CoA → 2 acetyl-CoA | peroxisome | 2.3.1.16 | POT1 | -
acetyl-CoA C-acyltransferase (butanoyl-CoA) | CoA + 3-oxohexanoyl-CoA → acetyl-CoA + butanoyl-CoA | peroxisome | 2.3.1.16 | POT1 | -
peroxisomal acyl-CoA thioesterase (4:0) | H2O + butanoyl-CoA → CoA + H+ + butyrate | peroxisome | 3.1.2.2 | TES1 | -
acyl-CoA oxidase (butanoyl-CoA) | oxygen + butanoyl-CoA → hydrogen peroxide + but-2-enoyl-CoA | peroxisome | 1.3.3.6 | POX1 | -
acetyl-CoA C-acyltransferase (hexanoyl-CoA) | CoA + 3-oxooctanoyl-CoA → acetyl-CoA + hexanoyl-CoA | peroxisome | 2.3.1.16 | POT1 | -
peroxisomal acyl-CoA thioesterase (6:0) | H2O + hexanoyl-CoA → CoA + H+ + hexanoate | peroxisome | 3.1.2.2 | TES1 | -
acyl-CoA oxidase (hexanoyl-CoA) | oxygen + hexanoyl-CoA → hydrogen peroxide + trans-hex-2-enoyl-CoA | peroxisome | 1.3.3.6 | POX1 | -
acetyl-CoA C-acyltransferase (stearoyl-CoA) | CoA + 3-oxoicosanoyl-CoA → acetyl-CoA + stearoyl-CoA | peroxisome | 2.3.1.16 | POT1 | -
acyl-CoA oxidase (octadecanoyl-CoA) | oxygen + stearoyl-CoA → hydrogen peroxide + trans-octadec-2-enoyl-CoA | peroxisome | 1.3.3.6 | POX1 | -
peroxisomal acyl-CoA thioesterase | H2O + stearoyl-CoA → CoA + H+ + stearate | peroxisome | 3.1.2.2 | TES1 | -
acetyl-CoA C-acyltransferase (icosanoyl-CoA) | CoA + 3-oxodocosanoyl-CoA → acetyl-CoA + icosanoyl-CoA | peroxisome | 2.3.1.16 | POT1 | -
acyl-CoA oxidase (icosanoyl-CoA) | oxygen + icosanoyl-CoA → hydrogen peroxide + trans-icos-2-enoyl-CoA | peroxisome | 1.3.3.6 | POX1 | -
acetyl-CoA C-acyltransferase (docosanoyl-CoA) | CoA + 3-oxotetracosanoyl-CoA → acetyl-CoA + docosanoyl-CoA | peroxisome | 2.3.1.16 | POT1 | -
acyl-CoA oxidase (docosanoyl-CoA) | oxygen + docosanoyl-CoA → hydrogen peroxide + trans-docos-2-enoyl-CoA | peroxisome | 1.3.3.6 | POX1 | -
acetyl-CoA C-acyltransferase (cis-tetradec-7-enoyl-CoA) | CoA + 3-oxo-cis-hexadec-9-enoyl-CoA → acetyl-CoA + cis-tetradec-7-enoyl-CoA | peroxisome | 2.3.1.16 | POT1 | -
acyl-CoA oxidase (cis-tetradec-7-enoyl-CoA) | oxygen + cis-tetradec-7-enoyl-CoA → hydrogen peroxide + trans-2,cis-7-tetradecadienoyl-CoA | peroxisome | 1.3.3.6 | POX1 | -
acetyl-CoA C-acyltransferase (cis-dodec-5-enoyl-CoA) | CoA + 3-oxo-cis-tetradec-7-enoyl-CoA → acetyl-CoA + cis-dodec-5-enoyl-CoA | peroxisome | 2.3.1.16 | POT1 | -
acyl-CoA oxidase (cis-dodec-5-enoyl-CoA) | oxygen + cis-dodec-5-enoyl-CoA → hydrogen peroxide + trans-2,cis-5-dodecadienoyl-CoA | peroxisome | 1.3.3.6 | POX1 | -
acetyl-CoA C-acyltransferase (cis-dec-3-enoyl-CoA) | CoA + 3-oxo-cis-dodec-5-enoyl-CoA → acetyl-CoA + cis-dec-3-enoyl-CoA | peroxisome | 2.3.1.16 | POT1 | -
acetyl-CoA C-acyltransferase (cis-hexadec-7-enoyl-CoA) | CoA + 3-oxo-cis-octadec-9-enoyl-CoA → acetyl-CoA + cis-hexadec-7-enoyl-CoA | peroxisome | 2.3.1.16 | POT1 | -
acyl-CoA oxidase (cis-hexadec-7-enoyl-CoA) | oxygen + cis-hexadec-7-enoyl-CoA → hydrogen peroxide + trans-2,cis-7-hexadecadienoyl-CoA | peroxisome | 1.3.3.6 | POX1 | -
acetyl-CoA C-acyltransferase (cis-tetradec-5-enoyl-CoA) | CoA + 3-oxo-cis-hexadec-7-enoyl-CoA → acetyl-CoA + cis-tetradec-5-enoyl-CoA | peroxisome | 2.3.1.16 | POT1 | -
acyl-CoA oxidase (cis-tetradec-5-enoyl-CoA) | oxygen + cis-tetradec-5-enoyl-CoA → hydrogen peroxide + trans-2,cis-5-tetradecadienoyl-CoA | peroxisome | 1.3.3.6 | POX1 | -
acetyl-CoA C-acyltransferase (cis-dodec-3-enoyl-CoA) | CoA + 3-oxo-cis-tetradec-5-enoyl-CoA → acetyl-CoA + cis-dodec-3-enoyl-CoA | peroxisome | 2.3.1.16 | POT1 | -
trans-2-enoyl-CoA reductase (n-C14:0CoA) | H+ + NADPH + trans-tetradec-2-enoyl-CoA → myristoyl-CoA + NADP(+) | endoplasmic reticulum membrane | 1.3.1.93 | TSC13 | -
trans-2-enoyl-CoA reductase (n-C16:0CoA) | H+ + NADPH + trans-hexadec-2-enoyl-CoA → palmitoyl-CoA + NADP(+) | endoplasmic reticulum membrane | 1.3.1.93 | TSC13 | -
elongase II (3-oxooctadecanoyl-CoA) (No1) | malonyl-CoA [endoplasmic reticulum membrane] + H+ [endoplasmic reticulum membrane] + palmitoyl-CoA [endoplasmic reticulum membrane] + 3.8052e-05 prot_A0A0A8L3X9 [cytoplasm] → CO2 [endoplasmic reticulum membrane] + CoA [endoplasmic reticulum membrane] + 3-oxooctadecanoyl-CoA [endoplasmic reticulum membrane] | several | - | ELO2 | -
palmitoyl-CoA desaturase (n-C16:0CoA -> n-C16:1CoA), ER membrane (No1) | H+ [endoplasmic reticulum membrane] + palmitoyl-CoA [endoplasmic reticulum membrane] + oxygen [endoplasmic reticulum membrane] + NADH [endoplasmic reticulum membrane] + 0.00055556 prot_A0A0A8L8H5 [cytoplasm] → 2 H2O [endoplasmic reticulum membrane] + palmitoleoyl-CoA(4-) [endoplasmic reticulum membrane] + NAD [endoplasmic reticulum membrane] | several | - | OLE1 | -
trans-2-enoyl-CoA reductase (n-C18:0CoA) | H+ + NADPH + trans-octadec-2-enoyl-CoA → stearoyl-CoA + NADP(+) | endoplasmic reticulum membrane | 1.3.1.93 | TSC13 | -
elongase II or III (3-oxoicosanoyl-CoA) (arm) | malonyl-CoA + H+ + stearoyl-CoA → pmet_r_2157 | endoplasmic reticulum membrane | - | ELO2 or ELO3 | -
elongase II or III (3-oxoicosanoyl-CoA) (No1) | 3.8052e-05 prot_A0A0A8L3X9 [cytoplasm] + pmet_r_2157 [endoplasmic reticulum membrane] → CO2 [endoplasmic reticulum membrane] + CoA [endoplasmic reticulum membrane] + 3-oxoicosanoyl-CoA [endoplasmic reticulum membrane] | several | - | ELO2 | -
elongase II or III (3-oxoicosanoyl-CoA) (No2) | pmet_r_2157 [endoplasmic reticulum membrane] + 3.8052e-05 prot_A0A0A8L2H0 [cytoplasm] → CO2 [endoplasmic reticulum membrane] + CoA [endoplasmic reticulum membrane] + 3-oxoicosanoyl-CoA [endoplasmic reticulum membrane] | several | - | ELO3 | -
stearoyl-CoA desaturase (n-C18:0CoA -> n-C18:1CoA), ER membrane (No1) | H+ [endoplasmic reticulum membrane] + stearoyl-CoA [endoplasmic reticulum membrane] + oxygen [endoplasmic reticulum membrane] + NADH [endoplasmic reticulum membrane] + 0.00079365 prot_A0A0A8L8H5 [cytoplasm] → 2 H2O [endoplasmic reticulum membrane] + NAD [endoplasmic reticulum membrane] + oleoyl-CoA [endoplasmic reticulum membrane] | several | - | OLE1 | -
trans-2-enoyl-CoA reductase (n-C20:0CoA) | H+ + NADPH + trans-icos-2-enoyl-CoA → icosanoyl-CoA + NADP(+) | endoplasmic reticulum membrane | 1.3.1.93 | TSC13 | -
elongase II or III (3-oxodocosanoyl-CoA) (arm) | malonyl-CoA + H+ + icosanoyl-CoA → pmet_r_2158 | endoplasmic reticulum membrane | - | ELO2 or ELO3 | -
elongase II or III (3-oxodocosanoyl-CoA) (No1) | 3.8052e-05 prot_A0A0A8L3X9 [cytoplasm] + pmet_r_2158 [endoplasmic reticulum membrane] → CO2 [endoplasmic reticulum membrane] + CoA [endoplasmic reticulum membrane] + 3-oxodocosanoyl-CoA [endoplasmic reticulum membrane] | several | - | ELO2 | -
elongase II or III (3-oxodocosanoyl-CoA) (No2) | 3.8052e-05 prot_A0A0A8L2H0 [cytoplasm] + pmet_r_2158 [endoplasmic reticulum membrane] → CO2 [endoplasmic reticulum membrane] + CoA [endoplasmic reticulum membrane] + 3-oxodocosanoyl-CoA [endoplasmic reticulum membrane] | several | - | ELO3 | -
trans-2-enoyl-CoA reductase (n-C22:0CoA) | H+ + NADPH + trans-docos-2-enoyl-CoA → docosanoyl-CoA + NADP(+) | endoplasmic reticulum membrane | 1.3.1.93 | TSC13 | -
elongase II or III (3-oxotetracosanoyl-CoA) (arm) | malonyl-CoA + H+ + docosanoyl-CoA → pmet_r_2159 | endoplasmic reticulum membrane | - | ELO2 or ELO3 | -
elongase II or III (3-oxotetracosanoyl-CoA) (No1) | 3.8052e-05 prot_A0A0A8L3X9 [cytoplasm] + pmet_r_2159 [endoplasmic reticulum membrane] → CO2 [endoplasmic reticulum membrane] + CoA [endoplasmic reticulum membrane] + 3-oxotetracosanoyl-CoA [endoplasmic reticulum membrane] | several | - | ELO2 | -
elongase II or III (3-oxotetracosanoyl-CoA) (No2) | 3.8052e-05 prot_A0A0A8L2H0 [cytoplasm] + pmet_r_2159 [endoplasmic reticulum membrane] → CO2 [endoplasmic reticulum membrane] + CoA [endoplasmic reticulum membrane] + 3-oxotetracosanoyl-CoA [endoplasmic reticulum membrane] | several | - | ELO3 | -
trans-2-enoyl-CoA reductase (n-C24:0CoA) | H+ + NADPH + trans-tetracos-2-enoyl-CoA → tetracosanoyl-CoA + NADP(+) | endoplasmic reticulum membrane | 1.3.1.93 | TSC13 | -
elongase III (3-oxohexacosanoyl-CoA) (No1) | malonyl-CoA [endoplasmic reticulum membrane] + H+ [endoplasmic reticulum membrane] + tetracosanoyl-CoA [endoplasmic reticulum membrane] + 3.8052e-05 prot_A0A0A8L2H0 [cytoplasm] → CO2 [endoplasmic reticulum membrane] + CoA [endoplasmic reticulum membrane] + 3-oxohexacosanoyl-CoA [endoplasmic reticulum membrane] | several | - | ELO3 | -
trans-2-enoyl-CoA reductase (n-C26:0CoA) | H+ + NADPH + trans-hexacos-2-enoyl-CoA → NADP(+) + hexacosanoyl-CoA | endoplasmic reticulum membrane | 1.3.1.93 | TSC13 | -
B-hydroxyacyl-CoA dehydratase (trans-tetradec-2-enoyl-CoA) (No1) | (S)-3-hydroxytetradecanoyl-CoA [endoplasmic reticulum membrane] + 1.382e-10 prot_A0A0A8LD24 [cytoplasm] → H2O [endoplasmic reticulum membrane] + trans-tetradec-2-enoyl-CoA [endoplasmic reticulum membrane] | several | - | PHS1 | -
B-hydroxyacyl-CoA dehydratase (trans-tetradec-2-enoyl-CoA) (reversible) (No1) | H2O [endoplasmic reticulum membrane] + trans-tetradec-2-enoyl-CoA [endoplasmic reticulum membrane] + 1.382e-10 prot_A0A0A8LD24 [cytoplasm] → (S)-3-hydroxytetradecanoyl-CoA [endoplasmic reticulum membrane] | several | - | PHS1 | -
B-hydroxyacyl-CoA dehydratase (trans-hexadec-2-enoyl-CoA) (No1) | (S)-3-hydroxypalmitoyl-CoA [endoplasmic reticulum membrane] + 1.382e-10 prot_A0A0A8LD24 [cytoplasm] → H2O [endoplasmic reticulum membrane] + trans-hexadec-2-enoyl-CoA [endoplasmic reticulum membrane] | several | - | PHS1 | -
B-hydroxyacyl-CoA dehydratase (trans-hexadec-2-enoyl-CoA) (reversible) (No1) | H2O [endoplasmic reticulum membrane] + trans-hexadec-2-enoyl-CoA [endoplasmic reticulum membrane] + 1.382e-10 prot_A0A0A8LD24 [cytoplasm] → (S)-3-hydroxypalmitoyl-CoA [endoplasmic reticulum membrane] | several | - | PHS1 | -
B-hydroxyacyl-CoA dehydratase (trans-octadec-2-enoyl-CoA) (No1) | 3-hydroxyoctadecanoyl-CoA [endoplasmic reticulum membrane] + 1.382e-10 prot_A0A0A8LD24 [cytoplasm] → H2O [endoplasmic reticulum membrane] + trans-octadec-2-enoyl-CoA [endoplasmic reticulum membrane] | several | - | PHS1 | -
B-hydroxyacyl-CoA dehydratase (trans-octadec-2-enoyl-CoA) (reversible) (No1) | H2O [endoplasmic reticulum membrane] + trans-octadec-2-enoyl-CoA [endoplasmic reticulum membrane] + 1.382e-10 prot_A0A0A8LD24 [cytoplasm] → 3-hydroxyoctadecanoyl-CoA [endoplasmic reticulum membrane] | several | - | PHS1 | -
B-hydroxyacyl-CoA dehydratase (trans-icos-2-enoyl-CoA) (No1) | 3-hydroxyicosanoyl-CoA [endoplasmic reticulum membrane] + 1.382e-10 prot_A0A0A8LD24 [cytoplasm] → H2O [endoplasmic reticulum membrane] + trans-icos-2-enoyl-CoA [endoplasmic reticulum membrane] | several | - | PHS1 | -
B-hydroxyacyl-CoA dehydratase (trans-icos-2-enoyl-CoA) (reversible) (No1) | H2O [endoplasmic reticulum membrane] + trans-icos-2-enoyl-CoA [endoplasmic reticulum membrane] + 1.382e-10 prot_A0A0A8LD24 [cytoplasm] → 3-hydroxyicosanoyl-CoA [endoplasmic reticulum membrane] | several | - | PHS1 | -
B-hydroxyacyl-CoA dehydratase (trans-docos-2-enoyl-CoA) (No1) | 3-hydroxydocosanoyl-CoA [endoplasmic reticulum membrane] + 1.382e-10 prot_A0A0A8LD24 [cytoplasm] → H2O [endoplasmic reticulum membrane] + trans-docos-2-enoyl-CoA [endoplasmic reticulum membrane] | several | - | PHS1 | -
B-hydroxyacyl-CoA dehydratase (trans-docos-2-enoyl-CoA) (reversible) (No1) | H2O [endoplasmic reticulum membrane] + trans-docos-2-enoyl-CoA [endoplasmic reticulum membrane] + 1.382e-10 prot_A0A0A8LD24 [cytoplasm] → 3-hydroxydocosanoyl-CoA [endoplasmic reticulum membrane] | several | - | PHS1 | -
B-hydroxyacyl-CoA dehydratase (trans-tetracos-2-enoyl-CoA) (No1) | 3-hydroxytetracosanoyl-CoA [endoplasmic reticulum membrane] + 1.382e-10 prot_A0A0A8LD24 [cytoplasm] → H2O [endoplasmic reticulum membrane] + trans-tetracos-2-enoyl-CoA [endoplasmic reticulum membrane] | several | - | PHS1 | -
B-hydroxyacyl-CoA dehydratase (trans-tetracos-2-enoyl-CoA) (reversible) (No1) | H2O [endoplasmic reticulum membrane] + trans-tetracos-2-enoyl-CoA [endoplasmic reticulum membrane] + 1.382e-10 prot_A0A0A8LD24 [cytoplasm] → 3-hydroxytetracosanoyl-CoA [endoplasmic reticulum membrane] | several | - | PHS1 | -
B-hydroxyacyl-CoA dehydratase (trans-hexacos-2-enoyl-CoA) (No1) | (S)-3-hydroxyhexacosanoyl-CoA [endoplasmic reticulum membrane] + 1.382e-10 prot_A0A0A8LD24 [cytoplasm] → H2O [endoplasmic reticulum membrane] + trans-hexacos-2-enoyl-CoA [endoplasmic reticulum membrane] | several | - | PHS1 | -
B-hydroxyacyl-CoA dehydratase (trans-hexacos-2-enoyl-CoA) (reversible) (No1) | H2O [endoplasmic reticulum membrane] + trans-hexacos-2-enoyl-CoA [endoplasmic reticulum membrane] + 1.382e-10 prot_A0A0A8LD24 [cytoplasm] → (S)-3-hydroxyhexacosanoyl-CoA [endoplasmic reticulum membrane] | several | - | PHS1 | -

Subsystem: Biosynthesis of unsaturated fatty acids